glu_ana (SBRG/MetPath): genome-scale metabolic model of Escherichia coli str. K-12 substr. MG1655
File glu_ana.mat in the GitHub repository SBRG/MetPath.

The model has 2581 reactions, 1805 metabolites and 1366 genes. Metabolites by compartment: cytosol 1039, periplasm 442, extracellular space 324.

Subsystems (reactions, genes):
- Transport, Inner Membrane: 332, 248
- Exchange and demand reactions: 323, 0
- Transport, Outer Membrane Porin: 270, 7
- Glycerophospholipid Metabolism: 246, 24
- Cofactor and Prosthetic Group Biosynthesis: 219, 179
- Alternate Carbon Metabolism: 195, 178
- Nucleotide Salvage Pathway: 140, 78
- Cell Envelope Biosynthesis: 134, 53
- Inorganic Ion Transport and Metabolism: 112, 82
- Lipopolysaccharide Biosynthesis / Recycling: 71, 56
- Oxidative Phosphorylation: 52, 99
- Transport, Outer Membrane: 46, 24
- Membrane Lipid Metabolism: 41, 15
- Arginine and Proline Metabolism: 40, 41
- Murein Recycling: 38, 29
- Unassigned: 27, 34
- Purine and Pyrimidine Biosynthesis: 25, 22
- Tyrosine, Tryptophan, and Phenylalanine Metabolism: 23, 24
- tRNA Charging: 22, 24
- Glycolysis/Gluconeogenesis: 22, 33
- Threonine and Lysine Metabolism: 19, 20
- Valine, Leucine, and Isoleucine Metabolism: 16, 15
- Methionine Metabolism: 15, 15
- Murein Biosynthesis: 15, 10
- Citric Acid Cycle: 14, 22
- Glycine and Serine Metabolism: 14, 15
- Nitrogen Metabolism: 13, 16
- Cysteine Metabolism: 13, 25
- Pentose Phosphate Pathway: 12, 15
- Pyruvate Metabolism: 10, 39
- Histidine Metabolism: 10, 9
- Methylglyoxal Metabolism: 9, 8
- Alanine and Aspartate Metabolism: 9, 12
- Folate Metabolism: 9, 10
- Anaplerotic Reactions: 8, 10
- Intracellular demand: 6, 0
- Glutamate Metabolism: 6, 11
- Glyoxylate Metabolism: 4, 4
- Extracellular exchange: 1, 0